B_producta (DriesClose/Validation-PaRMMoSaHN): adenosine nucleotides degradation I
Organism: an organism or community that the file does not name
32 reactions and 15 genes.

- H2O + H+ + AMP => NH3 + IMP in the cytosol. AMP aminohydrolase (EC 3.5.4.17, 3.5.4.6), encoded by OCPOBL_11065.
- H2O + IMP => Phosphate + Inosine in the cytosol. Inosine 5'-monophosphate phosphohydrolase (EC 3.1.3.5), encoded by OCPOBL_11920.
- H2O + Inosine => D-Ribose + HYXN in the cytosol. Inosine ribohydrolase (EC 3.2.2.1), encoded by OCPOBL_10760 or OCPOBL_10770.
- H2O + Xanthosine <=> D-Ribose + XAN in the cytosol. Xanthosine ribohydrolase (EC 3.2.2.1), encoded by OCPOBL_10760 or OCPOBL_10770.
- H2O + Nebularine <=> D-Ribose + Purine in the cytosol. N-D-ribosylpurine ribohydrolase (EC 3.2.2.1), encoded by OCPOBL_10760 or OCPOBL_10770.
- H2O + Nebularine <=> Purine + beta-D-Ribofuranose in the cytosol. N-D-ribosylpurine ribohydrolase (EC 3.2.2.1), encoded by OCPOBL_10760 or OCPOBL_10770.
- H2O + Adenosine <=> Adenine + beta-D-Ribofuranose in the cytosol. Adenosine ribohydrolase (EC 3.2.2.1), encoded by OCPOBL_10760 or OCPOBL_10770.
- H2O + Guanosine <=> Guanine + beta-D-Ribofuranose in the cytosol. Guanosine ribohydrolase (EC 3.2.2.1), encoded by OCPOBL_10760 or OCPOBL_10770.
- H2O + Inosine <=> HYXN + beta-D-Ribofuranose in the cytosol. Inosine ribohydrolase (EC 3.2.2.1), encoded by OCPOBL_10760 or OCPOBL_10770.
- H2O + NAD + HYXN <=> H+ + NADH + XAN in the cytosol. hypoxanthine:NAD+ oxidoreductase (EC 1.17.1.4, 1.1.1.204), encoded by (OCPOBL_03410 or OCPOBL_11555 or OCPOBL_11565 or OCPOBL_16630 or OCPOBL_23970 or OCPOBL_26875 or OCPOBL_26880 or OCPOBL_28685) and OCPOBL_03415.
- H2O + NAD + XAN <=> H+ + NADH + Urate in the cytosol. xanthine:NAD+ oxidoreductase (EC 1.17.1.4, 1.1.1.204), encoded by (OCPOBL_03410 or OCPOBL_11555 or OCPOBL_16630 or OCPOBL_23970 or OCPOBL_26875 or OCPOBL_28685) and OCPOBL_03415.
- H2O + Xanthosine <=> XAN + beta-D-Ribofuranose in the cytosol. Xanthosine ribohydrolase (EC 3.2.2.1), encoded by OCPOBL_10760 or OCPOBL_10770.
- H2O + NAD + IMP <=> H+ + NADH + XMP in the cytosol. IMP:NAD+ oxidoreductase (EC 1.1.1.205, 1.2.1.14), encoded by OCPOBL_04070 or OCPOBL_25500.
- H2O + XMP => Phosphate + Xanthosine in the cytosol. Xanthosine 5'-phosphate phosphohydrolase (EC 3.1.3.5), encoded by OCPOBL_11920.
- H2O + AMP => Phosphate + Adenosine in the cytosol. Adenosine 5'-monophosphate phosphohydrolase (EC 3.1.3.5), encoded by OCPOBL_11920.
- H2O + Adenosine => Adenine + D-Ribose in the cytosol. Adenosine ribohydrolase (EC 3.2.2.1), encoded by OCPOBL_10760 or OCPOBL_10770.
- H2O + CMP => Phosphate + Cytidine in the cytosol. Cytidine-5'-monophosphate phosphohydrolase (EC 3.1.3.5), encoded by OCPOBL_11920.
- H2O + UMP => Phosphate + Uridine in the cytosol. Uridine 5'-monophosphate phosphohydrolase (EC 3.1.3.5), encoded by OCPOBL_11920.
- H2O + GMP => Phosphate + Guanosine in the cytosol. Guanosine 5'-monophosphate phosphohydrolase (EC 3.1.3.5), encoded by OCPOBL_11920.
- H2O + Guanosine => D-Ribose + Guanine in the cytosol. Guanosine ribohydrolase (EC 3.2.2.1), encoded by OCPOBL_10760 or OCPOBL_10770.
- H2O + dTMP => Phosphate + Thymidine in the cytosol. Thymidylate 5'-phosphohydrolase (EC 3.1.3.5), encoded by OCPOBL_11920.
- H2O + dCMP => Phosphate + Deoxycytidine in the cytosol. 2'-Deoxycytidine 5'-monophosphate phosphohydrolase (EC 3.1.3.5), encoded by OCPOBL_11920.
- H2O + dGMP => Phosphate + Deoxyguanosine in the cytosol. 2'-Deoxyguanosine 5'-monophosphate phosphohydrolase (EC 3.1.3.5), encoded by OCPOBL_11920.
- H2O + dAMP => Phosphate + Deoxyadenosine in the cytosol. 2'-Deoxyadenosine 5'-monophosphate phosphohydrolase (EC 3.1.3.5), encoded by OCPOBL_11920.
- H2O + dUMP => Phosphate + Deoxyuridine in the cytosol. 2'-Deoxyuridine 5'-monophosphate phosphohydrolase (EC 3.1.3.5), encoded by OCPOBL_11920.
- H2O + Nicotinamide ribonucleotide => Phosphate + N-Ribosylnicotinamide in the cytosol. Nicotinamide ribonucleotide phosphohydrolase (EC 3.1.3.5), encoded by OCPOBL_11920.
- H2O + N-Ribosylnicotinamide => H+ + D-Ribose + Nicotinamide in the cytosol. N-Ribosylnicotinamide ribohydrolase (EC 3.2.2.1), encoded by OCPOBL_10760 or OCPOBL_10770.
- H2O + N-Ribosylnicotinamide => H+ + Nicotinamide + beta-D-Ribofuranose in the cytosol. N-ribosylnicotinamide ribohydrolase (EC 3.2.2.1), encoded by OCPOBL_10760 or OCPOBL_10770.
- H2O + Nicotinate ribonucleotide => Phosphate + Nicotinate D-ribonucleoside in the cytosol. Nicotinate D-ribonucleotide phosphohydrolase (EC 3.1.3.5), encoded by OCPOBL_11920.
- H2O + 5'-Ribonucleotide => Phosphate + H+ + Ribonucleoside in the cytosol. 5'-ribonucleotide phosphohydrolase (EC 3.1.3.5), encoded by OCPOBL_11920.
- H2O + dIMP => Phosphate + Deoxyinosine in the cytosol. 5'-nucleotidase (dIMP) (EC 3.1.3.5), encoded by OCPOBL_11920.
- H2O + NAD + 6-Thioinosine 5'-monophosphate <=> H+ + NADH + 6-Thioxanthine 5'-monophosphate in the cytosol. 6-thioinosine 5'-monophosphate:NAD+ oxidoreductase (EC 1.1.1.205, 1.2.1.14), encoded by OCPOBL_04070 or OCPOBL_25500.